One subsystem of SRR9220394.asm1 (Gibbons-Lab/2021_microbiome_course_data), a genome-scale metabolic model of an organism or community that the file does not name: 5 reactions and 9 genes.
The model file names no subsystems; reactions are grouped by the subsystem or pathway that their identifiers have in BiGG, VMH, KEGG or MetaCyc, so a group may be only a fragment of its pathway.

1. 2-dehydro-3-deoxy-phosphogluconate aldolase, EC 4.1.3.16, 4.1.3.42
   4 Hydroxy 2 oxoglutarate <=> Glyoxylate + Pyruvate  (cytosol)
   Genes: k141_51_10 or (k141_209_26 and k141_209_33)
   Rhea 18169, 18170; KEGG R00470; MetaNetX MNXR97219

2. Glyoxylate oxidase
   Glyoxylate + H2O + Nicotinamide adenine dinucleotide => 2 H+ + Nicotinamide adenine dinucleotide - reduced + Oxalate  (cytosol)
   Genes: k141_1115_24 or k141_819_13 or k141_860_20
   MetaNetX MNXR100304

3. Glyoxylate dehydrogenase, EC 1.2.3.5
   Glyoxylate + H2O + O2 => Hydrogen peroxide + H+ + Oxalate  (cytosol)
   Genes: k141_51_6
   Rhea 14837, 14838; KEGG R00466; MetaNetX MNXR100305

4. (3R)-3-Hydroxybutanoyl-CoA hydro-lyase, EC 4.2.1.55
   (R)-3-Hydroxybutyryl-CoA <=> Crotonoyl-CoA + H2O  (cytosol)
   Genes: k141_1113_9
   MetaNetX MNXR94890

5. Tartronate semialdehyde reductase (NADP)
   2-Hydroxy-3-oxopropanoate + H+ + Nicotinamide adenine dinucleotide phosphate - reduced => (R)-Glycerate + Nicotinamide adenine dinucleotide phosphate  (cytosol)
   Genes: k141_522_50

Genes: k141_51_10, k141_209_26, k141_209_33, k141_1115_24, k141_819_13, k141_860_20, k141_51_6, k141_1113_9, k141_522_50

Subsystem: Glyoxylate and dicarboxylate metabolism